One subsystem of blankName (kaist-sbml/BtaSBML2964), a genome-scale metabolic model of Homo sapiens: 4054 reactions and 568 genes (part 18 of 19).

3701. MAR06259
   prostaglandin A1 [cytosol] <=> prostaglandin A1 [extracellular]
   Genes: SLC22A10 [LOC522784]
   Evidence: PMID 12883891, 12856180, 11023036, 1554704, 18021224, 4553030, 793184, 8725559, 8781017, 12739169

3702. MAR06261
   prostaglandin B1 [cytosol] <=> prostaglandin B1 [extracellular]
   Genes: SLC22A10 [LOC522784]
   Evidence: PMID 12883891, 12856180, 11023036, 1554704, 18021224, 4553030, 793184, 8725559, 8781017, 12739169

3703. MAR06262
   prostaglandin B2 [cytosol] <=> prostaglandin B2 [extracellular]
   Genes: SLC22A10 [LOC522784]
   Evidence: PMID 12883891, 12856180, 11023036, 1554704, 18021224, 4553030, 793184, 8725559, 8781017, 12739169

3704. MAR06263
   prostaglandin C1 [cytosol] <=> prostaglandin C1 [extracellular]
   Genes: SLC22A10 [LOC522784]
   Evidence: PMID 12883891, 12856180, 11023036, 1554704, 18021224, 4553030, 793184, 8725559, 8781017, 12739169

3705. MAR06264
   prostaglandin C2 [cytosol] <=> prostaglandin C2 [extracellular]
   Genes: SLC22A10 [LOC522784]
   Evidence: PMID 12883891, 12856180, 11023036, 1554704, 18021224, 4553030, 793184, 8725559, 8781017, 12739169

3706. MAR06265
   prostaglandin D1 [cytosol] <=> prostaglandin D1 [extracellular]
   Genes: SLC22A10 [LOC522784]
   Evidence: PMID 12883891, 12856180, 11023036, 1554704, 18021224, 4553030, 793184, 8725559, 8781017, 12739169

3707. MAR06267
   prostaglandin D3 [cytosol] <=> prostaglandin D3 [extracellular]
   Genes: SLC22A10 [LOC522784]
   Evidence: PMID 12883891, 12856180, 11023036, 1554704, 18021224, 4553030, 793184, 8725559, 8781017, 12739169

3708. MAR06354
   deoxyinosine [extracellular] + Na+ [extracellular] => deoxyinosine [cytosol] + Na+ [cytosol]
   Genes: SLC28A2 or SLC28A3
   Evidence: PMID 12856181, 10772724

3709. MAR06369
   deoxyinosine [cytosol] => deoxyinosine [extracellular]
   Genes: SLC29A1 or SLC29A2
   Evidence: PMID 12838422, 12006583, 14747464, 16595656, 17187757, 17279066, 7479738

3710. MAR06365
   deoxyinosine [extracellular] + 2 Na+ [extracellular] => deoxyinosine [cytosol] + 2 Na+ [cytosol]
   Genes: SLC28A3
   Evidence: PMID 12856181

3711. MAR06363
   deoxyadenosine [extracellular] + 2 Na+ [extracellular] => deoxyadenosine [cytosol] + 2 Na+ [cytosol]
   Genes: SLC28A3
   Evidence: PMID 12856181

3712. MAR06367
   deoxyadenosine [cytosol] <=> deoxyadenosine [extracellular]
   Genes: SLC29A1 or SLC29A2
   Evidence: PMID 12838422, 12006583, 14747464, 16595656, 17187757, 17279066, 7479738

3713. MAR06364
   deoxycytidine [extracellular] + 2 Na+ [extracellular] => deoxycytidine [cytosol] + 2 Na+ [cytosol]
   Genes: SLC28A3
   Evidence: PMID 12856181

3714. MAR06368
   deoxycytidine [cytosol] <=> deoxycytidine [extracellular]
   Genes: SLC29A1 or SLC29A2
   Evidence: PMID 12838422, 12006583, 14747464, 16595656, 17187757, 17279066, 7479738

3715. MAR08475
   deoxycytidine [cytosol] <=> deoxycytidine [mitochondria]
   Genes: SLC29A1 or SLC29A2
   Evidence: PMID 12838422, 12006583, 14747464, 16595656, 17187757, 17279066, 7479738

3716. MAR08476
   deoxycytidine [cytosol] <=> deoxycytidine [nucleus]
   Genes: SLC29A1 or SLC29A2
   Evidence: PMID 12838422, 12006583, 14747464, 16595656, 17187757, 17279066, 7479738

3717. MAR06392
   ATP [cytosol] + H2O [cytosol] + sulfotaurolithocholate [cytosol] => ADP [cytosol] + H+ [cytosol] + Pi [cytosol] + sulfotaurolithocholate [extracellular]
   Genes: ABCC1
   Evidence: PMID 17404808

3718. MAR09621
   Na+ [extracellular] + sulfotaurolithocholate [extracellular] => Na+ [cytosol] + sulfotaurolithocholate [cytosol]
   Genes: SLC10A6 [LOC540841]

3719. MAR06991
   nitrite [cytosol] <=> nitrite [extracellular]

3720. Nitrite Dioxide Transport, Assumed Diffusion
   H+ [extracellular] + nitrite [extracellular] <=> H+ [cytosol] + nitrite [cytosol]

3721. MAR07633
   2 ATP [cytosol] + 2 H2O [cytosol] + 3 histamine [cytosol] => 2 ADP [cytosol] + 2 H+ [cytosol] + 3 histamine [extracellular] + 2 Pi [cytosol]
   Genes: SLC18A1 or SLC18A2

3722. MAR07639
   D-aspartate [extracellular] + H+ [extracellular] + K+ [cytosol] + 3 Na+ [extracellular] => D-aspartate [cytosol] + H+ [cytosol] + K+ [extracellular] + 3 Na+ [cytosol]
   Genes: SLC1A3 or SLC1A6 or SLC1A1 or SLC1A2 or SLC1A7

3723. MAR07640
   D-aspartate [cytosol] <=> D-aspartate [peroxisome]

3724. D-Aspartate Transport, Extracellular
   D-aspartate [cytosol] <=> D-aspartate [extracellular]
   Note: D-aspartate may exit by diffusion or require specific transporters.

3725. MAR07666
   biotin [extracellular] + H+ [extracellular] => biotin [cytosol] + H+ [cytosol]
   Genes: SLC16A1

3726. MAR07665
   biotin [cytosol] <=> biotin [nucleus]

3727. Biotin Reversible Transport via Proton Symport, Mitochondria, EC 3.5.1.12
   biotin [cytosol] + H+ [cytosol] <=> H+ [mitochondria] + biotin [mitochondria]
   Genes: SLC16A1
   Evidence: PMID 12949353, 15121743, 16011464

3728. Release of Biotin Across the Basolatral Membrane
   biotin [cytosol] => biotin [extracellular]
   Evidence: PMID 1953660, 21749321
   Note: https://doi.org/10.1258/000456306775141713 chapter 16, page 339-340

3729. MAR07667
   ATP [cytosol] + biotin [extracellular] + H2O [cytosol] + 2 Na+ [extracellular] => ADP [cytosol] + biotin [cytosol] + H+ [cytosol] + 2 Na+ [cytosol] + Pi [cytosol]
   Genes: SLC5A6

3730. MAR09609
   biotin [extracellular] + 2 Na+ [extracellular] => biotin [cytosol] + 2 Na+ [cytosol]
   Genes: SLC5A6

3731. Biotin Transport via Sodium Symport
   ATP [cytosol] + biotin [extracellular] + H2O [cytosol] + Na+ [extracellular] => ADP [cytosol] + biotin [cytosol] + H+ [cytosol] + Na+ [cytosol] + Pi [cytosol]
   Genes: SLC5A6
   Evidence: PMID 10329687, 10334869, 12646417, 15561972, 9516450

3732. Biotin Uptake (Antiport)
   biotin [extracellular] + H+ [cytosol] => biotin [cytosol] + H+ [extracellular]
   Genes: SLC19A3
   Evidence: PMID 14770311, 15623830

3733. MAR08015
   vitamin D3 [cytosol] => vitamin D3 [extracellular]

3734. MAR08364
   acetone [extracellular] + H+ [extracellular] => acetone [cytosol] + H+ [cytosol]
   Genes: SLC16A7 or SLC16A3 or SLC16A1

3735. MAR08365
   acetone [cytosol] + H+ [inner mitochondria] => acetone [mitochondria] + H+ [mitochondria]
   Genes: SLC16A1

3736. Free Diffusion
   acetone [mitochondria] => acetone [extracellular]
   Evidence: PMID 4358819

3737. MAR08922
   2 ATP [cytosol] + 2 H2O [cytosol] + 3 L-metanephrine [cytosol] => 2 ADP [cytosol] + 2 H+ [cytosol] + 3 L-metanephrine [extracellular] + 2 Pi [cytosol]

3738. Transport of Metanephrine
   L-metanephrine [extracellular] <=> L-metanephrine [cytosol]
   Evidence: PMID 24870542

3739. Metanephrine Secretion via Secretory Vesicle (ATP Driven), EC 1.1.1.37
   ATP [cytosol] + H2O [cytosol] + L-metanephrine [cytosol] => ADP [cytosol] + H+ [cytosol] + L-metanephrine [extracellular] + Pi [cytosol]

3740. MAR08923
   ATP [cytosol] + H2O [cytosol] + phylloquinone [extracellular] => ADP [cytosol] + H+ [cytosol] + phylloquinone [cytosol] + Pi [cytosol]

3741. Transport of Vitamin K into Lymph
   phylloquinone [cytosol] => phylloquinone [extracellular]
   Evidence: PMID 18841274

3742. MAR08929
   D-proline [extracellular] + H+ [extracellular] => D-proline [cytosol] + H+ [cytosol]
   Genes: SLC36A1

3743. MAR08928
   D-proline [cytosol] + H+ [cytosol] <=> D-proline [lysosome] + H+ [lysosome]
   Genes: SLC36A1

3744. D-Proline Transport, Extracellular
   D-proline [cytosol] <=> D-proline [extracellular]
   Note: added during gap-filling. Diffusion into the blood is assumed.

3745. MAR09178
   etiocholanolone [cytosol] <=> etiocholanolone [extracellular]

3746. MAR09180
   D-ornithine [cytosol] <=> D-ornithine [extracellular]

3747. Transport of Ornithine, Extracellular Space
   D-ornithine [cytosol] + H+ [extracellular] <=> D-ornithine [extracellular] + H+ [cytosol]
   Evidence: PMID 12807890

3748. MAR09195
   creatinine [cytosol] <=> creatinine [extracellular]
   Genes: SLC22A2

3749. MAR09619
   creatinine [extracellular] + H+ [extracellular] => creatinine [cytosol] + H+ [cytosol]
   Genes: SLC47A1 or SLC47A2

3750. MAR02116
   vitamin D3 [cytosol] + H+ [inner mitochondria] => H+ [mitochondria] + vitamin D3 [mitochondria]
   Genes: FOSL1

3751. Vitamin D3 Transport from Mitochondria
   vitamin D3 [mitochondria] => vitamin D3 [cytosol]

3752. Vitamin D3 Transport in Mitochondria
   vitamin D3 [cytosol] => vitamin D3 [mitochondria]

3753. MAR02127
   calcitriol [cytosol] <=> calcitriol [mitochondria]

3754. calcitriol,adrenodoxin:oxygen oxidoreductase (24-hydroxylating), EC 1.14.13.126
   calcitriol + H+ + NADPH + O2 => calcitetrol + H2O + NADP+  (mitochondria)
   Genes: CYP24A1

3755. MAR04743
   5-aminolevulinate [cytosol] <=> 5-aminolevulinate [mitochondria]

3756. MAR06332
   ATP [mitochondria] + dADP [cytosol] => ATP [cytosol] + dADP [mitochondria]
   Genes: SLC25A19
   Evidence: PMID 14598172

3757. MAR07804
   dADP [mitochondria] + dCDP [cytosol] <=> dADP [cytosol] + dCDP [mitochondria]
   Genes: SLC25A19

3758. MAR06335
   ADP [mitochondria] + dADP [cytosol] => ADP [cytosol] + dADP [mitochondria]
   Genes: SLC25A19
   Evidence: PMID 14598172

3759. MAR07806
   dADP [mitochondria] + dGDP [cytosol] <=> dADP [cytosol] + dGDP [mitochondria]
   Genes: SLC25A19

3760. MAR07812
   dADP [cytosol] + dUDP [mitochondria] <=> dADP [mitochondria] + dUDP [cytosol]
   Genes: SLC25A19

3761. MAR07820
   dADP [cytosol] + dTDP [mitochondria] <=> dADP [mitochondria] + dTDP [cytosol]
   Genes: SLC25A19

3762. MAR07831
   dADP [mitochondria] + dUTP [cytosol] => dADP [cytosol] + dUTP [mitochondria]
   Genes: SLC25A19

3763. MAR07838
   dADP [mitochondria] + dTTP [cytosol] => dADP [cytosol] + dTTP [mitochondria]
   Genes: SLC25A19

3764. MAR07844
   dADP [mitochondria] + dCTP [cytosol] => dADP [cytosol] + dCTP [mitochondria]
   Genes: SLC25A19

3765. MAR07847
   dADP [mitochondria] + dGTP [cytosol] => dADP [cytosol] + dGTP [mitochondria]
   Genes: SLC25A19

3766. MAR07854
   dADP [mitochondria] + dATP [cytosol] => dADP [cytosol] + dATP [mitochondria]
   Genes: SLC25A19

3767. MAR07808
   dTDP [cytosol] + dUDP [mitochondria] <=> dTDP [mitochondria] + dUDP [cytosol]
   Genes: SLC25A19

3768. MAR07818
   dGDP [cytosol] + dTDP [mitochondria] <=> dGDP [mitochondria] + dTDP [cytosol]
   Genes: SLC25A19

3769. MAR07810
   dGDP [cytosol] + dUDP [mitochondria] <=> dGDP [mitochondria] + dUDP [cytosol]
   Genes: SLC25A19

3770. MAR07824
   dCDP [mitochondria] + dGDP [cytosol] <=> dCDP [cytosol] + dGDP [mitochondria]
   Genes: SLC25A19

3771. MAR07814
   dCDP [cytosol] + dUDP [mitochondria] <=> dCDP [mitochondria] + dUDP [cytosol]
   Genes: SLC25A19

3772. MAR07822
   dCDP [cytosol] + dTDP [mitochondria] <=> dCDP [mitochondria] + dTDP [cytosol]
   Genes: SLC25A19

3773. MAR07830
   dATP [cytosol] + dCDP [mitochondria] => dATP [mitochondria] + dCDP [cytosol]
   Genes: SLC25A19

3774. MAR07825
   ADP [mitochondria] + dCDP [cytosol] => ADP [cytosol] + dCDP [mitochondria]
   Genes: SLC25A19

3775. MAR07832
   dCDP [mitochondria] + dUTP [cytosol] => dCDP [cytosol] + dUTP [mitochondria]
   Genes: SLC25A19

3776. MAR07826
   ATP [mitochondria] + dCDP [cytosol] => ATP [cytosol] + dCDP [mitochondria]
   Genes: SLC25A19

3777. MAR07840
   dCDP [mitochondria] + dTTP [cytosol] => dCDP [cytosol] + dTTP [mitochondria]
   Genes: SLC25A19

3778. MAR07841
   dCDP [mitochondria] + dCTP [cytosol] => dCDP [cytosol] + dCTP [mitochondria]
   Genes: SLC25A19

3779. MAR07852
   dCDP [mitochondria] + dGTP [cytosol] => dCDP [cytosol] + dGTP [mitochondria]
   Genes: SLC25A19

3780. MAR07815
   ATP [mitochondria] + dTDP [cytosol] => ATP [cytosol] + dTDP [mitochondria]
   Genes: SLC25A19

3781. MAR07827
   dTDP [mitochondria] + dUTP [cytosol] => dTDP [cytosol] + dUTP [mitochondria]
   Genes: SLC25A19

3782. MAR07816
   ADP [mitochondria] + dTDP [cytosol] => ADP [cytosol] + dTDP [mitochondria]
   Genes: SLC25A19

3783. MAR07836
   dTDP [mitochondria] + dTTP [cytosol] => dTDP [cytosol] + dTTP [mitochondria]
   Genes: SLC25A19

3784. MAR07856
   dTDP [cytosol] <=> dTDP [nucleus]

3785. MAR07848
   dATP [cytosol] + dTDP [mitochondria] => dATP [mitochondria] + dTDP [cytosol]
   Genes: SLC25A19

3786. MAR07850
   dGTP [cytosol] + dTDP [mitochondria] => dGTP [mitochondria] + dTDP [cytosol]
   Genes: SLC25A19

3787. MAR06334
   ATP [mitochondria] + dUDP [cytosol] => ATP [cytosol] + dUDP [mitochondria]
   Genes: SLC25A19
   Evidence: PMID 14598172

3788. MAR07828
   dUDP [mitochondria] + dUTP [cytosol] => dUDP [cytosol] + dUTP [mitochondria]
   Genes: SLC25A19

3789. MAR06337
   ADP [mitochondria] + dUDP [cytosol] => ADP [cytosol] + dUDP [mitochondria]
   Genes: SLC25A19
   Evidence: PMID 14598172

3790. MAR07835
   dTTP [cytosol] + dUDP [mitochondria] => dTTP [mitochondria] + dUDP [cytosol]
   Genes: SLC25A19

3791. MAR07858
   dUDP [cytosol] <=> dUDP [nucleus]

3792. MAR07839
   dATP [cytosol] + dUDP [mitochondria] => dATP [mitochondria] + dUDP [cytosol]
   Genes: SLC25A19

3793. MAR07842
   dCTP [cytosol] + dUDP [mitochondria] => dCTP [mitochondria] + dUDP [cytosol]
   Genes: SLC25A19

3794. MAR07849
   dGTP [cytosol] + dUDP [mitochondria] => dGTP [mitochondria] + dUDP [cytosol]
   Genes: SLC25A19

3795. MAR07829
   dGDP [mitochondria] + dUTP [cytosol] => dGDP [cytosol] + dUTP [mitochondria]
   Genes: SLC25A19

3796. MAR06333
   ATP [mitochondria] + dGDP [cytosol] => ATP [cytosol] + dGDP [mitochondria]
   Genes: SLC25A19
   Evidence: PMID 14598172

3797. MAR07837
   dGDP [mitochondria] + dTTP [cytosol] => dGDP [cytosol] + dTTP [mitochondria]
   Genes: SLC25A19

3798. MAR06336
   ADP [mitochondria] + dGDP [cytosol] => ADP [cytosol] + dGDP [mitochondria]
   Genes: SLC25A19
   Evidence: PMID 14598172

3799. MAR07843
   dCTP [cytosol] + dGDP [mitochondria] => dCTP [mitochondria] + dGDP [cytosol]
   Genes: SLC25A19

3800. MAR07851
   dGDP [mitochondria] + dGTP [cytosol] => dGDP [cytosol] + dGTP [mitochondria]
   Genes: SLC25A19

3801. MAR07853
   dATP [cytosol] + dGDP [mitochondria] => dATP [mitochondria] + dGDP [cytosol]
   Genes: SLC25A19

3802. MAR01104
   leukotriene B4 [cytosol] <=> leukotriene B4 [peroxisome]

3803. MAR09179
   D-ornithine [cytosol] <=> D-ornithine [peroxisome]

3804. Transport of Ornithine, Peroxisomal
   D-ornithine [peroxisome] + H+ [cytosol] <=> D-ornithine [cytosol] + H+ [peroxisome]
   Evidence: PMID 12807890

3805. MAR01094
   leukotriene A4 [cytosol] <=> leukotriene A4 [nucleus]

3806. MAR05424
   N-acetylneuraminate [cytosol] <=> N-acetylneuraminate [nucleus]

3807. MAR08828
   PI pool [cytosol] <=> PI pool [nucleus]

3808. MAR08894
   GMP [cytosol] <=> GMP [nucleus]

3809. MAR07196
   H+ [cytosol] + N-acetylneuraminate [cytosol] <=> H+ [lysosome] + N-acetylneuraminate [lysosome]
   Genes: SLC17A5

3810. MAR07727
   GMP [cytosol] <=> GMP [lysosome]

3811. MAR06577
   PI pool [cytosol] <=> PI pool [Golgi apparatus]

3812. MAR07331
   GMP [cytosol] <=> GMP [Golgi apparatus]

3813. MAR07733
   GDP-L-fucose [cytosol] + GMP [Golgi apparatus] <=> GDP-L-fucose [Golgi apparatus] + GMP [cytosol]
   Genes: SLC35C1

3814. MAR01672
   7alpha-hydroxycholest-4-en-3-one [cytosol] <=> 7alpha-hydroxycholest-4-en-3-one [endoplasmic reticulum]
   Evidence: PMID 12543708

3815. Active Transport
   7alpha-hydroxycholest-4-en-3-one [endoplasmic reticulum] + ATP [endoplasmic reticulum] + H2O [endoplasmic reticulum] => 7alpha-hydroxycholest-4-en-3-one [cytosol] + ADP [endoplasmic reticulum] + H+ [endoplasmic reticulum] + Pi [endoplasmic reticulum]
   Evidence: PMID 12543708

3816. Transport of 7Alpha-Hydroxycholest-4-En-3-One, Active Transport
   7alpha-hydroxycholest-4-en-3-one [cytosol] + ATP [cytosol] + H2O [cytosol] => ADP [cytosol] + H+ [cytosol] + Pi [cytosol] + 7alpha-hydroxycholest-4-en-3-one [extracellular]
   Genes: ABCB11 or ABCC3 or ABCC11
   Evidence: PMID 19498215

3817. Transport of 7Alpha-Hydroxycholest-4-En-3-One, Sodium Symport
   7alpha-hydroxycholest-4-en-3-one [cytosol] + Na+ [cytosol] <=> Na+ [extracellular] + 7alpha-hydroxycholest-4-en-3-one [extracellular]
   Genes: SLC10A1
   Evidence: PMID 19498215

3818. MAR05203
   apoB100 [cytosol] => apoB100 [endoplasmic reticulum]
   Evidence: PMID 12006608

3819. MAR05207
   apoC1 [cytosol] => apoC1 [endoplasmic reticulum]
   Evidence: PMID 12006608

3820. MAR05209
   apoC2 [cytosol] => apoC2 [endoplasmic reticulum]
   Evidence: PMID 12006608

3821. MAR05210
   apoC3 [cytosol] => apoC3 [endoplasmic reticulum]
   Evidence: PMID 12006608

3822. MAR05211
   apoE [cytosol] => apoE [endoplasmic reticulum]
   Evidence: PMID 12006608

3823. MAR08553
   LTD4 [cytosol] <=> LTD4 [endoplasmic reticulum]

3824. MAR08914
   leukotriene A4 [cytosol] <=> leukotriene A4 [endoplasmic reticulum]

3825. MAR08915
   leukotriene B4 [cytosol] <=> leukotriene B4 [endoplasmic reticulum]

3826. MAR09177
   etiocholanolone [cytosol] <=> etiocholanolone [endoplasmic reticulum]

3827. Transport of 3Alpha-Hydroxy-5Beta-Androstan-17-One, Endoplasmatic Reticulum
   ATP [cytosol] + etiocholanolone [endoplasmic reticulum] + H2O [cytosol] => ADP [cytosol] + etiocholanolone [cytosol] + H+ [cytosol] + Pi [cytosol]
   Evidence: PMID 15290871

3828. Transport of 3Alpha-Hydroxy-5Beta-Androstan-17-One, Extracellular
   ATP [cytosol] + etiocholanolone [cytosol] + H2O [cytosol] => ADP [cytosol] + etiocholanolone [extracellular] + H+ [cytosol] + Pi [cytosol]
   Genes: ABCB1
   Evidence: PMID 15290871

3829. Histamine Secretion via Secretory Vesicle (ATP Driven), EC 2.7.1.1
   ATP [cytosol] + H2O [cytosol] + histamine [cytosol] => ADP [cytosol] + H+ [cytosol] + histamine [extracellular] + Pi [cytosol]
   Genes: SLC18A1 or SLC18A2
   Evidence: PMID 12827358, 15383652

3830. Transport of Pristanoyl Coenzyme A, Peroxisomal
   Pristanoyl Coenzyme A [peroxisome] <=> Pristanoyl Coenzyme A [cytosol]

3831. Transport of Pristanoylcoa from Cytosol to Peroxisomes.
   ATP [cytosol] + H2O [cytosol] + Pristanoyl Coenzyme A [cytosol] => ADP [cytosol] + H+ [cytosol] + Pi [cytosol] + Pristanoyl Coenzyme A [peroxisome]
   Genes: ABCD3
   Evidence: PMID 11356164

3832. Phosphatidylserine Scramblase
   PS-LD pool [cytosol] <=> PS-LD pool [Golgi apparatus]
   Evidence: PMID 10856717

3833. Phosphatidylserine Flippase
   ATP [cytosol] + H2O [cytosol] + PS-LD pool [extracellular] => ADP [cytosol] + H+ [cytosol] + Pi [cytosol] + PS-LD pool [cytosol]
   Genes: ATP8A1 or ATP10A
   Evidence: PMID 10198212, 10856717, 11353404

3834. Phosphatidylserine Flippase
   ATP [cytosol] + H2O [cytosol] + PS-LD pool [cytosol] => ADP [cytosol] + H+ [cytosol] + Pi [cytosol] + PS-LD pool [mitochondria]
   Genes: ATP8A1 or ATP10A
   Evidence: PMID 10198212, 10856717, 11353404

3835. Transport of Phosphatidylserine, EC 2.7.8.8
   PS-LD pool [extracellular] <=> PS-LD pool [cytosol]

3836. Phosphatidylserine Transport by ABCa1
   ATP [cytosol] + H2O [cytosol] + PS-LD pool [cytosol] => ADP [cytosol] + H+ [cytosol] + Pi [cytosol] + PS-LD pool [extracellular]
   Genes: ABCA1

3837. Cholesterol Ester Transporter
   cholesterol-ester pool [extracellular] <=> cholesterol-ester pool [cytosol]
   Evidence: PMID 12840657

3838. Transport of Cholesterol Ester
   cholesterol-ester pool [cytosol] => cholesterol-ester pool [extracellular]
   Note: https://books.google.se/books/about/Advanced_Nutrition_and_Human_Metabolism.html?id=6CBrPX8oIX8C Sareen S. Gropper, jack L. Smith, James L. Groff (2009) Wadaworth cengage learning, Advanced nutrition and human metabolism, 5th edition, page 142-148

3839. Release of B12 by SIMPle Diffusion
   cobamide-coenzyme [cytosol] => cobamide-coenzyme [extracellular]
   Note: https://books.google.se/books/about/Advanced_Nutrition_and_Human_Metabolism.html?id=6CBrPX8oIX8C Sareen S. Gropper, Jack L. Smith, James L. Groff (2009) Advanced nutrition and human metabolism, Wadsworth cengage learning, 5th edition, page 359-360.

3840. Transport of Adenosylcobalamin into the Intestine
   cobamide-coenzyme [extracellular] => cobamide-coenzyme [cytosol]
   Genes: CUBN and CBLIF and AMN
   Evidence: PMID 19832808
   Note: Janos Zempleni, Robert B. Rucker, Donald B. McCormick, John W. Suttie (2007) Handbook of vitamins, CRC press, chapter 13, page 418-422

3841. Transport of Glycylproline by the Apical Pept1 Amino Acid Transporters
   H+ [extracellular] + Glycylproline [extracellular] => H+ [cytosol] + Glycylproline [cytosol]
   Genes: SLC15A1
   Evidence: PMID 7858848, 14965252, 14977407, 10330047

3842. Transport of Glycylproline
   Glycylproline [cytosol] <=> Glycylproline [extracellular]
   Evidence: PMID 24870542

3843. Transport of Leucylleucine by the Apical Pept1 Amino Acid Transporters
   H+ [extracellular] + Leucylleucine [extracellular] => H+ [cytosol] + Leucylleucine [cytosol]
   Genes: SLC15A1
   Evidence: PMID 7858848, 14965252, 14977407, 10330047

3844. Transport of Leucylleucine, Reversible
   Leucylleucine [cytosol] <=> Leucylleucine [extracellular]
   Evidence: PMID 24870542

3845. Transport of Prolylglycine by the Apical Pept1 Amino Acid Transporters
   H+ [extracellular] + L-Prolinylglycine [extracellular] => H+ [cytosol] + L-Prolinylglycine [cytosol]
   Genes: SLC15A1
   Evidence: PMID 7858848, 14965252, 14977407, 10330047

3846. Transport of Prolylglycine
   L-Prolinylglycine [cytosol] <=> L-Prolinylglycine [extracellular]
   Evidence: PMID 24870542

3847. Tanslocation of 1-Alpha, 25-Dihydroxyvitamin D3 to Nucleus
   calcitriol [cytosol] => calcitriol [nucleus]
   Evidence: PMID 16374421

3848. Vitamin Transport by ABCa4
   ATP [cytosol] + H2O [cytosol] + retinal [extracellular] => ADP [cytosol] + H+ [cytosol] + Pi [cytosol] + retinal [cytosol]
   Genes: ABCA4

3849. Transport of Retinal
   retinal [cytosol] <=> retinal [extracellular]
   Evidence: PMID 24870542

3850. Transport of 6Z,9Z-Octadecadienoylcarnitine
   (6Z,9Z)-octadecadienoylcarnitine [cytosol] + Na+ [cytosol] => Na+ [extracellular] + (6Z,9Z)-octadecadienoylcarnitine [extracellular]
   Genes: SLC22A5

3851. Transport of 6Z,9Z-Octadecadienoylcarnitine
   (6Z,9Z)-octadecadienoylcarnitine [extracellular] <=> (6Z,9Z)-octadecadienoylcarnitine [cytosol]

3852. Transport of L-Oleoylcarnitine
   Na+ [cytosol] + octadecenoylcarnitine(5) [cytosol] => Na+ [extracellular] + octadecenoylcarnitine(5) [extracellular]
   Genes: SLC22A5

3853. Transport of L-Oleoylcarnitine
   octadecenoylcarnitine(5) [extracellular] <=> octadecenoylcarnitine(5) [cytosol]

3854. Transport of O-Octadecanoyl-R-Carnitine
   Na+ [cytosol] + stearoylcarnitine [cytosol] => Na+ [extracellular] + stearoylcarnitine [extracellular]
   Genes: SLC22A5

3855. Transport of O-Octadecanoyl-R-Carnitine
   stearoylcarnitine [extracellular] <=> stearoylcarnitine [cytosol]

3856. Transport of Palmitoleoyl-Carnitine
   Na+ [cytosol] + palmitoleoyl-carnitine [cytosol] => Na+ [extracellular] + palmitoleoyl-carnitine [extracellular]
   Genes: SLC22A5

3857. Transport of Palmitoleoyl-Carnitine
   palmitoleoyl-carnitine [extracellular] <=> palmitoleoyl-carnitine [cytosol]

3858. Transport of Tetradecanoyl Carnitine, Sodium Symport, EC 3.1.1.4
   Na+ [cytosol] + tetradecenoylcarnitine(5) [cytosol] <=> Na+ [extracellular] + tetradecenoylcarnitine(5) [extracellular]

3859. Transport of Tetradecanoyl Carnitine
   tetradecenoylcarnitine(5) [extracellular] <=> tetradecenoylcarnitine(5) [cytosol]

3860. Transport of 12-Hydroperoxyeicosa-5, 8, 10, 14-Tetraenoate, by FATP, EC 3.1.1.4
   12(S)-HPETE [cytosol] + ATP [cytosol] + H2O [cytosol] => 12(S)-HPETE [extracellular] + ADP [cytosol] + H+ [cytosol] + Pi [cytosol]
   Evidence: PMID 9831619, 5555776, 23104810

3861. Transport of 12-Hydroperoxyeicosa-5, 8, 10, 14-Tetraenoate, by Diffusion
   12(S)-HPETE [extracellular] => 12(S)-HPETE [cytosol]
   Evidence: PMID 17494091, 17164132, 8593700

3862. Transport of 15(S)-HPETE, Active Transport, EC 3.1.1.4
   15(S)-HPETE [cytosol] + ATP [cytosol] + H2O [cytosol] => ADP [cytosol] + H+ [cytosol] + Pi [cytosol] + 15(S)-HPETE [extracellular]
   Evidence: PMID 23104810

3863. Transport of 15(S)-HPETE, Diffusion
   15(S)-HPETE [extracellular] => 15(S)-HPETE [cytosol]
   Evidence: PMID 17494091, 17164132, 8593700

3864. Transport of 5-Amino-4-Oxopentanoate, Proton Symport, EC 3.1.1.4
   5-aminolevulinate [cytosol] + 2 H+ [cytosol] <=> 2 H+ [extracellular] + 5-aminolevulinate [extracellular]
   Evidence: PMID 11752223

3865. 5-Aminolevulinate Transport in via Proton Symport
   H+ [extracellular] + 5-aminolevulinate [extracellular] => 5-aminolevulinate [cytosol] + H+ [cytosol]
   Evidence: PMID 21749716

3866. Transport of 11, 12-EET, FATP
   11,12-EET [cytosol] + ATP [cytosol] + H2O [cytosol] => ADP [cytosol] + H+ [cytosol] + Pi [cytosol] + 11,12-EET [extracellular]
   Evidence: PMID 23104810

3867. Transport of 11, 12-EET, Diffusion
   11,12-EET [extracellular] => 11,12-EET [cytosol]
   Evidence: PMID 17494091, 17164132, 8593700

3868. Transport of 14, 15-EET, Active Transport
   14,15-EET [cytosol] + ATP [cytosol] + H2O [cytosol] => ADP [cytosol] + H+ [cytosol] + Pi [cytosol] + 14,15-EET [extracellular]
   Evidence: PMID 9831619, 5555776, 23104810

3869. Transport of 14, 15-EET, Diffusion
   14,15-EET [extracellular] => 14,15-EET [cytosol]
   Evidence: PMID 17494091, 17164132, 8593700

3870. Transport of 12S-HHT, FATP
   12(S)-HHT [cytosol] + ATP [cytosol] + H2O [cytosol] => ADP [cytosol] + H+ [cytosol] + Pi [cytosol] + 12(S)-HHT [extracellular]
   Evidence: PMID 24653705, 9831619, 5555776, 23104810

3871. Transport of 12S-HHT by Diffusion
   12(S)-HHT [extracellular] => 12(S)-HHT [cytosol]
   Evidence: PMID 17494091, 17164132, 8593700

3872. Transport of 15-Hydroxy- (8Z, 11Z, 13E)-Eicosatrienoate, Active Transport
   15(S)-HETrE [cytosol] + ATP [cytosol] + H2O [cytosol] => ADP [cytosol] + H+ [cytosol] + Pi [cytosol] + 15(S)-HETrE [extracellular]
   Evidence: PMID 24653705, 9831619, 5555776, 23104810

3873. Transport of 15-Hydroxy- (8Z, 11Z, 13E)-Eicosatrienoate, Active
   ATP [cytosol] + H2O [cytosol] + 15(S)-HETrE [extracellular] => 15(S)-HETrE [cytosol] + ADP [cytosol] + H+ [cytosol] + Pi [cytosol]
   Genes: SLC27A5 or SLC27A6 or SLC27A1 or SLC27A2 or SLC27A3 or SLC27A4
   Evidence: PMID 16868315, 17901542, 16357361, 17495600

3874. Transport of 15(S)-HEPE, Active Transport
   15(S)-HEPE [cytosol] + ATP [cytosol] + H2O [cytosol] => ADP [cytosol] + H+ [cytosol] + Pi [cytosol] + 15(S)-HEPE [extracellular]
   Evidence: PMID 24653705, 9831619, 5555776, 23104810

3875. Transport of 15(S)-HEPE, Diffusion
   15(S)-HEPE [extracellular] => 15(S)-HEPE [cytosol]
   Evidence: PMID 17494091, 17164132, 8593700

3876. Transport of 14, 15-DIHETE, Active Transport
   14,15-DiHETE [cytosol] + ATP [cytosol] + H2O [cytosol] => ADP [cytosol] + H+ [cytosol] + Pi [cytosol] + 14,15-DiHETE [extracellular]
   Evidence: PMID 24653705, 9831619, 5555776, 23104810

3877. Transport of 14, 15-DIHETE, Diffusion
   14,15-DiHETE [extracellular] => 14,15-DiHETE [cytosol]
   Evidence: PMID 17494091, 17164132, 8593700

3878. Secretion of P-Cresol Sulfate
   P-Cresol Sulfate [cytosol] => P-Cresol Sulfate [extracellular]
   Evidence: PMID 21343587

3879. Uptake of P-Cresol Sulfate
   P-Cresol Sulfate [extracellular] => P-Cresol Sulfate [cytosol]
   Evidence: PMID 21343587

3880. 3-Hydroxycinnamic Acid Uptake
   3-Hydroxycinnamic Acid [extracellular] => 3-Hydroxycinnamic Acid [cytosol]
   Evidence: PMID 12904817

3881. 3-Hydroxycinanmic Acid Secretion
   3-Hydroxycinnamic Acid [cytosol] => 3-Hydroxycinnamic Acid [extracellular]
   Evidence: PMID 12904817

3882. 3-Hydroxyphenylpropionic Acid Uptake
   3-Hydroxyphenylpropionic Acid (3-Hppa) [extracellular] => 3-Hydroxyphenylpropionic Acid (3-Hppa) [cytosol]
   Evidence: PMID 12904817, 12663291

3883. 3-Hydroxyphenylpropionic Acid Secretion
   3-Hydroxyphenylpropionic Acid (3-Hppa) [cytosol] => 3-Hydroxyphenylpropionic Acid (3-Hppa) [extracellular]
   Evidence: PMID 12904817, 12663291

3884. Transport of L-Normetanephrine
   normetanephrine [extracellular] <=> normetanephrine [cytosol]
   Evidence: PMID 24870542

3885. L-Normetanephrine Seceretion via Secretory Vesicle (ATP Driven)
   2 ATP [cytosol] + 2 H2O [cytosol] + 3 normetanephrine [cytosol] => 2 ADP [cytosol] + 2 H+ [cytosol] + 2 Pi [cytosol] + 3 normetanephrine [extracellular]
   Evidence: PMID 21749716

3886. N-Acetylneuraminate Proton Symport, EC 3.1.4.12
   H+ [extracellular] + N-acetylneuraminate [extracellular] => H+ [cytosol] + N-acetylneuraminate [cytosol]
   Evidence: PMID 21749716

3887. N-Acetylneuraminate Export
   N-acetylneuraminate [cytosol] => N-acetylneuraminate [extracellular]
   Evidence: PMID 25901891

3888. Transport of 1-Phosphatidyl-1D-Myo-Inositol
   PI pool [cytosol] => PI pool [extracellular]
   Evidence: PMID 8145081

3889. Transport of 1-Phosphatidyl-1D-Myo-Inositol, Vescicular, EC 3.6.3.44, 3.6.3.1
   PI pool [extracellular] => PI pool [cytosol]
   Evidence: PMID 10856719

3890. Transport of 1-Palmitoylglycerophosphoinositol
   1-Palmitoylglycerophosphoinositol [cytosol] => 1-Palmitoylglycerophosphoinositol [extracellular]
   Evidence: PMID 8145081

3891. Transport of 1-Palmitoylglycerophosphoinositol, Vescicular
   1-Palmitoylglycerophosphoinositol [extracellular] => 1-Palmitoylglycerophosphoinositol [cytosol]
   Evidence: PMID 10856719

3892. Transport of 1-Arachidonoylglycerophosphoinositol
   1-Arachidonoylglycerophosphoinositol [cytosol] => 1-Arachidonoylglycerophosphoinositol [extracellular]
   Evidence: PMID 8145081

3893. Transport of 1-Arachidonoylglycerophosphoinositol, Vescicular
   1-Arachidonoylglycerophosphoinositol [extracellular] => 1-Arachidonoylglycerophosphoinositol [cytosol]
   Evidence: PMID 10856719

3894. Transport of 1-Stearoylglycerophosphoinositol
   1-Stearoylglycerophosphoinositol [cytosol] => 1-Stearoylglycerophosphoinositol [extracellular]
   Evidence: PMID 8145081

3895. Transport of 1-Stearoylglycerophosphoinositol, Vescicular
   1-Stearoylglycerophosphoinositol [extracellular] => 1-Stearoylglycerophosphoinositol [cytosol]
   Evidence: PMID 10856719

3896. Transport of 1-Docosahexenoylglycerophosphocholine (Delta 4, 7, 10, 13, 16, 19), Sn1-Lpc (22:6), EC 3.6.3.44, 3.6.3.1
   ATP [cytosol] + H2O [cytosol] + 1-Docosahexenoylglycerophosphocholine (Delta 4, 7, 10, 13, 16, 19), Sn1-Lpc (22:6) [cytosol] => ADP [cytosol] + H+ [cytosol] + Pi [cytosol] + 1-Docosahexenoylglycerophosphocholine (Delta 4, 7, 10, 13, 16, 19), Sn1-Lpc (22:6) [extracellular]
   Genes: ATP8B1 or ATP8B2 or ABCA1 or ATP10A
   Evidence: PMID 9070263, 11355874, 25947375

3897. Transport of 1-Docosahexenoylglycerophosphocholine (Delta 4, 7, 10, 13, 16, 19), Sn1-Lpc (22:6), Vescicular, EC 3.6.3.44, 3.6.3.1
   1-Docosahexenoylglycerophosphocholine (Delta 4, 7, 10, 13, 16, 19), Sn1-Lpc (22:6) [extracellular] => 1-Docosahexenoylglycerophosphocholine (Delta 4, 7, 10, 13, 16, 19), Sn1-Lpc (22:6) [cytosol]
   Evidence: PMID 10856719

3898. Transport of 2-Linoleoylglycerophosphocholine, EC 3.6.3.44, 3.6.3.1
   ATP [cytosol] + H2O [cytosol] + 2-Linoleoylglycerophosphocholine [cytosol] => ADP [cytosol] + H+ [cytosol] + Pi [cytosol] + 2-Linoleoylglycerophosphocholine [extracellular]
   Genes: ATP8B1 or ATP8B2 or ABCA1 or ATP10A
   Evidence: PMID 9070263, 11355874, 25947375

3899. Transport of 2-Linoleoylglycerophosphocholine, Vescicular
   2-Linoleoylglycerophosphocholine [extracellular] => 2-Linoleoylglycerophosphocholine [cytosol]
   Evidence: PMID 10856719

3900. Transport of 2-Oleoylglycerophosphocholine, EC 3.6.3.44, 3.6.3.1
   ATP [cytosol] + H2O [cytosol] + 2-Oleoylglycerophosphocholine [cytosol] => ADP [cytosol] + H+ [cytosol] + Pi [cytosol] + 2-Oleoylglycerophosphocholine [extracellular]
   Genes: ATP8B1 or ATP8B2 or ABCA1 or ATP10A
   Evidence: PMID 9070263, 11355874, 25947375

3901. Transport of 2-Oleoylglycerophosphocholine, Vescicular
   2-Oleoylglycerophosphocholine [extracellular] => 2-Oleoylglycerophosphocholine [cytosol]
   Evidence: PMID 10856719

3902. Transport of 2-Stearoylglycerophosphocholine, EC 3.6.3.44, 3.6.3.1
   ATP [cytosol] + H2O [cytosol] + 2-Stearoylglycerophosphocholine [cytosol] => ADP [cytosol] + H+ [cytosol] + Pi [cytosol] + 2-Stearoylglycerophosphocholine [extracellular]
   Genes: ATP8B1 or ATP8B2 or ABCA1 or ATP10A
   Evidence: PMID 9070263, 11355874, 25947375

3903. Transport of 2-Stearoylglycerophosphocholine, Vescicular
   2-Stearoylglycerophosphocholine [extracellular] => 2-Stearoylglycerophosphocholine [cytosol]
   Evidence: PMID 10856719

3904. Transport of 1-Arachidonoyl-Glycero-3-Phosphocholine, EC 3.6.3.44, 3.6.3.1
   ATP [cytosol] + H2O [cytosol] + 1-Arachidonoyl-Glycero-3-Phosphocholine [cytosol] => ADP [cytosol] + H+ [cytosol] + Pi [cytosol] + 1-Arachidonoyl-Glycero-3-Phosphocholine [extracellular]
   Genes: ATP8B1 or ATP8B2 or ABCA1 or ATP10A
   Evidence: PMID 9070263, 11355874, 25947375

3905. Transport of 1-Arachidonoyl-Glycero-3-Phosphocholine, Vescicular
   1-Arachidonoyl-Glycero-3-Phosphocholine [extracellular] => 1-Arachidonoyl-Glycero-3-Phosphocholine [cytosol]
   Evidence: PMID 10856719

3906. Transport of 1-Docosahexaenoylglycerophosphocholine, EC 3.6.3.44, 3.6.3.1
   ATP [cytosol] + H2O [cytosol] + 1-Docosahexaenoylglycerophosphocholine [cytosol] => ADP [cytosol] + H+ [cytosol] + Pi [cytosol] + 1-Docosahexaenoylglycerophosphocholine [extracellular]
   Genes: ATP8B1 or ATP8B2 or ABCA1 or ATP10A
   Evidence: PMID 9070263, 11355874, 25947375

3907. Transport of 1-Docosahexaenoylglycerophosphocholine, Vescicular
   1-Docosahexaenoylglycerophosphocholine [extracellular] => 1-Docosahexaenoylglycerophosphocholine [cytosol]
   Evidence: PMID 10856719

3908. Transport of 1-Eicosadienoylglycerophosphocholine (Delta 11, 14), EC 3.6.3.44, 3.6.3.1
   ATP [cytosol] + H2O [cytosol] + 1-Eicosadienoylglycerophosphocholine (Delta 11,14) [cytosol] => ADP [cytosol] + H+ [cytosol] + Pi [cytosol] + 1-Eicosadienoylglycerophosphocholine (Delta 11,14) [extracellular]
   Genes: ATP8B1 or ATP8B2 or ABCA1 or ATP10A
   Evidence: PMID 9070263, 11355874, 25947375

3909. Transport of 1-Eicosadienoylglycerophosphocholine (Delta 11, 14), Vescicular
   1-Eicosadienoylglycerophosphocholine (Delta 11,14) [extracellular] => 1-Eicosadienoylglycerophosphocholine (Delta 11,14) [cytosol]
   Evidence: PMID 10856719

3910. Transport of 1-Eicosatrienoylglycerophosphocholine (Delta 11, 14, 17), EC 3.6.3.44, 3.6.3.1
   ATP [cytosol] + H2O [cytosol] + 1-Eicosatrienoylglycerophosphocholine (Delta 11, 14, 17) [cytosol] => ADP [cytosol] + H+ [cytosol] + Pi [cytosol] + 1-Eicosatrienoylglycerophosphocholine (Delta 11, 14, 17) [extracellular]
   Genes: ATP8B1 or ATP8B2 or ABCA1 or ATP10A
   Evidence: PMID 9070263, 11355874, 25947375

3911. Transport of 1-Eicosatrienoylglycerophosphocholine (Delta 11, 14, 17), Vescicular
   1-Eicosatrienoylglycerophosphocholine (Delta 11, 14, 17) [extracellular] => 1-Eicosatrienoylglycerophosphocholine (Delta 11, 14, 17) [cytosol]
   Evidence: PMID 10856719

3912. Transport of 1-Heptadecanoylglycerophosphocholine, EC 3.6.3.44, 3.6.3.1
   ATP [cytosol] + H2O [cytosol] + 1-Heptadecanoylglycerophosphocholine [cytosol] => ADP [cytosol] + H+ [cytosol] + Pi [cytosol] + 1-Heptadecanoylglycerophosphocholine [extracellular]
   Genes: ATP8B1 or ATP8B2 or ABCA1 or ATP10A
   Evidence: PMID 9070263, 11355874, 25947375

3913. Transport of 1-Heptadecanoylglycerophosphocholine, Vescicular
   1-Heptadecanoylglycerophosphocholine [extracellular] => 1-Heptadecanoylglycerophosphocholine [cytosol]
   Evidence: PMID 10856719

3914. Transport of 1-Linoleoylglycerophosphocholine (Delta 9, 12), EC 3.6.3.44, 3.6.3.1
   ATP [cytosol] + H2O [cytosol] + 1-Linoleoylglycerophosphocholine (Delta 9,12) [cytosol] => ADP [cytosol] + H+ [cytosol] + Pi [cytosol] + 1-Linoleoylglycerophosphocholine (Delta 9,12) [extracellular]
   Genes: ATP8B1 or ATP8B2 or ABCA1 or ATP10A
   Evidence: PMID 9070263, 11355874, 25947375

3915. Transport of 1-Linoleoylglycerophosphocholine (Delta 9, 12), Vescicular, EC 3.6.3.44, 3.6.3.1
   1-Linoleoylglycerophosphocholine (Delta 9,12) [extracellular] => 1-Linoleoylglycerophosphocholine (Delta 9,12) [cytosol]
   Evidence: PMID 10856719

3916. Transport of 1-Myristoylglycerophosphocholine, EC 3.6.3.44, 3.6.3.1
   ATP [cytosol] + H2O [cytosol] + 1-Myristoylglycerophosphocholine [cytosol] => ADP [cytosol] + H+ [cytosol] + Pi [cytosol] + 1-Myristoylglycerophosphocholine [extracellular]
   Genes: ATP8B1 or ATP8B2 or ABCA1 or ATP10A
   Evidence: PMID 9070263, 11355874, 25947375

3917. Transport of 1-Myristoylglycerophosphocholine, Vescicular
   1-Myristoylglycerophosphocholine [extracellular] => 1-Myristoylglycerophosphocholine [cytosol]
   Evidence: PMID 10856719

3918. Transport of 1-Pentadecanoylglycerophosphocholine, Sn1-Lpc (15:0), EC 3.6.3.44, 3.6.3.1
   ATP [cytosol] + H2O [cytosol] + 1-Pentadecanoylglycerophosphocholine, Sn1-Lpc (15:0) [cytosol] => ADP [cytosol] + H+ [cytosol] + Pi [cytosol] + 1-Pentadecanoylglycerophosphocholine, Sn1-Lpc (15:0) [extracellular]
   Genes: ATP8B1 or ATP8B2 or ABCA1 or ATP10A
   Evidence: PMID 9070263, 11355874, 25947375

Subsystem: Transport reactions